Glutamate metabolism in Roseburia intestinalis
Subsystem of Roseburia intestinalis L1 82 (maitevs/proyecto_redes), a genome-scale metabolic model of Roseburia intestinalis. It holds 5 reactions and 8 genes.
The model file names no subsystems; reactions are grouped by the subsystem or pathway that their identifiers have in BiGG, VMH, KEGG or MetaCyc, so a group may be only a fragment of its pathway.

- 2 L-glutamate + NADP+ ⇌ 2-Oxoglutarate + L-glutamine + H+ + NADPH in the cytosol. L-Glutamate:NADP+ oxidoreductase (transaminating), encoded by 536231_5_peg_3487 and 536231_5_peg_3488 and 536231_5_peg_937.
- L-glutamate + H2O + NADP+ ⇌ 2-Oxoglutarate + H+ + NADPH + Ammonium in the cytosol. Glutamate dehydrogenase (NADP) (EC 1.4.1.13, 1.4.1.3, 1.4.1.4), encoded by 536231_5_141_8_peg.
- 2-Oxoglutarate + L-glutamine + H+ + NADH → 2 L-glutamate + NAD+ in the cytosol. Glutamate synthase (NADH2) (EC 1.4.1.14), encoded by 536231_5_3487_2_peg or 536231_5_3488_1_peg.
- ATP-energy + L-glutamate + Ammonium → ADP + L-glutamine + H+ + phosphate in the cytosol. Glutamine Synthetase (EC 6.3.1.2), encoded by 536231_5_1651_18_peg or 536231_5_86_19_peg.
- 2-Oxoglutarate + L-glutamine + H+ + NADPH → 2 L-glutamate + NADP+ in the cytosol. Glutamate synthase (NADPH) (EC 1.4.1.13), encoded by (536231_5_peg_3487 and 536231_5_peg_3488) or 536231_5_peg_937.